One subsystem of SRR9274659.asm1 (Gibbons-Lab/2021_microbiome_course_data), a genome-scale metabolic model of an organism or community that the file does not name: 10 reactions and 7 genes.
The model file names no subsystems; reactions are grouped by the subsystem or pathway that their identifiers have in BiGG, VMH, KEGG or MetaCyc, so a group may be only a fragment of its pathway.

- L-Arginine [extracellular space] + ATP [cytosol] + H2O [cytosol] => ADP [cytosol] + L-Arginine [cytosol] + H+ [cytosol] + Phosphate [cytosol]. L-arginine transport via ABC system (EC 3.6.3.21), encoded by k141_17_384 or k141_24_4 or k141_24_65 or k141_24_79. Rhea 29879, 29880; MetaNetX MNXR95952.
- L-Asparagine [extracellular space] + ATP [cytosol] + H2O [cytosol] => ADP [cytosol] + L-Asparagine [cytosol] + H+ [cytosol] + Phosphate [cytosol]. L-asparagine transport via ABC system, encoded by k141_17_384 or k141_24_65 or k141_24_79. MetaNetX MNXR96065.
- ATP [cytosol] + Glycine [extracellular space] + H2O [cytosol] => ADP [cytosol] + Glycine [cytosol] + H+ [cytosol] + Phosphate [cytosol]. Glycine transport via ABC system, encoded by k141_17_384 or k141_24_65 or k141_24_79. MetaNetX MNXR100367.
- ATP [cytosol] + H2O [cytosol] + L-Lysine [extracellular space] => ADP [cytosol] + H+ [cytosol] + L-Lysine [cytosol] + Phosphate [cytosol]. L-lysine transport via ABC system (EC 3.6.3.21), encoded by k141_17_384 or k141_24_65 or k141_24_79. Rhea 29887, 29888; MetaNetX MNXR101265.
- ATP [cytosol] + H2O [cytosol] + Sodium [extracellular space] => ADP [cytosol] + H+ [cytosol] + Sodium [cytosol] + Phosphate [cytosol]. NAabc, encoded by k141_17_235 or k141_39_214.
- ATP [cytosol] + H2O [cytosol] + L-Phenylalanine [extracellular space] => ADP [cytosol] + H+ [cytosol] + L-Phenylalanine [cytosol] + Phosphate [cytosol]. PHEabc, encoded by k141_17_384 or k141_24_65 or k141_24_79.
- ATP [cytosol] + H2O [cytosol] + L-Serine [extracellular space] => ADP [cytosol] + H+ [cytosol] + Phosphate [cytosol] + L-Serine [cytosol]. L-serine transport via ABC system, encoded by k141_17_384 or k141_24_65 or k141_24_79. MetaNetX MNXR104351.
- ATP [cytosol] + H2O [cytosol] + L-Threonine [extracellular space] => ADP [cytosol] + H+ [cytosol] + Phosphate [cytosol] + L-Threonine [cytosol]. L-threonine transport via ABC system, encoded by k141_17_384 or k141_24_65 or k141_24_79 or k141_38_231. MetaNetX MNXR104849.
- ATP [cytosol] + H2O [cytosol] + L-Tryptophan [extracellular space] => ADP [cytosol] + H+ [cytosol] + Phosphate [cytosol] + L-Tryptophan [cytosol]. TRPabc, encoded by k141_17_384 or k141_24_65 or k141_24_79.
- ATP [cytosol] + H2O [cytosol] + L-Tyrosine [extracellular space] => ADP [cytosol] + H+ [cytosol] + Phosphate [cytosol] + L-Tyrosine [cytosol]. TYRabc, encoded by k141_17_384 or k141_24_65 or k141_24_79.

Genes: k141_17_384, k141_24_4, k141_24_65, k141_24_79, k141_17_235, k141_39_214, k141_38_231

Subsystem: ATP-driven transport